1167628.4 (emmamglass/ProbioticsAndWomensHealth): Chlorocyclohexane and chlorobenzene degradation
Organism: Actinomyces massiliensis 4401292
10 reactions and 5 genes.
The model file names no subsystems; reactions are grouped by the subsystem or pathway that their identifiers have in BiGG, VMH, KEGG or MetaCyc, so a group may be only a fragment of its pathway.
The model names genes by KEGG entries, such as dpg:DESPIGER_0862. These are probably homologs, not this organism's own genes.

1. 4-carboxymethylenebut-2-en-4-olide lactonohydrolase (rxn38509_c), EC 3.1.1.45
   trans-4-Carboxymethylenebut-2-en-4-olide + H2O <-> Maleylacetate + H+  (cytosol)
   Genes: dpg:DESPIGER_0862 or llu:AKJ09_01258 or bop:AXW83_24190

2. 4-Carboxymethylenebut-2-en-4-olide lactonohydrolase (rxn38059_c), EC 3.1.1.45
   4-Carboxymethylenebut-2-en-4-olide + H2O <-> H+ + Maleylacetate  (cytosol)
   Genes: dpg:DESPIGER_0862 or llu:AKJ09_01258 or bop:AXW83_24190

3. 4-carboxymethylenebut-2-en-4-olide lactonohydrolase (rxn04650_c), EC 3.1.1.45
   2,5-Dichloro-carboxymethylenebut-2-en-4-olide + H2O -> 2,5-Dichloro-4-oxohex-2-enedioate + H+  (cytosol)
   Genes: dpg:DESPIGER_0862 or llu:AKJ09_01258 or bop:AXW83_24190

4. 2,3,5-trichlorodienelactone lactonohydrolase (rxn15998_c), EC 3.1.1.45
   2,3,5-Trichlorodienelactone + H2O -> 2,3,5-Trichloromaleylacetate + H+  (cytosol)
   Genes: dpg:DESPIGER_0862 or llu:AKJ09_01258 or bop:AXW83_24190

5. Protoanemonin lactonohydrolase (rxn03800_c), EC 3.1.1.45
   Protoanemonin + H2O <-> cis-Acetylacrylate + H+  (cytosol)
   Genes: dpg:DESPIGER_0862 or llu:AKJ09_01258 or bop:AXW83_24190

6. Chloroacetic acid halidohydrolase (rxn03599_c), EC 3.8.1.2, 3.8.1.3
   Chloroacetic acid + H2O <-> Cl- + H+ + Glycolate  (cytosol)
   Genes: plul:FOB45_04980

7. LINB2-RXN (rxn20041_c), EC 3.8.1.5
   2,4,5-Trichloro-2,5-cyclohexadiene-1-ol + H2O <-> 2,5-Dichloro-2,5-cyclohexadiene-1,4-diol + H+ + Cl-  (cytosol)
   Genes: dia:Dtpsy_1592

8. 1,3,4,6-Tetrachloro-1,4-cyclohexadiene chlorohydrolase (rxn20040_c), EC 3.8.1.5
   1,3,4,6-Tetrachloro-1,4-cyclohexadiene + H2O <-> H+ + Cl- + 2,4,5-Trichloro-2,5-cyclohexadiene-1-ol  (cytosol)
   Genes: dia:Dtpsy_1592

9. beta-hexachlorocyclohexane halidohydrolase (rxn07484_c), EC 3.8.1.5
   beta-BHC + H2O <-> beta-2,3,4,5,6-Pentachlorocyclohexanol + H+ + Cl-  (cytosol)
   Genes: dia:Dtpsy_1592

10. beta-2,3,4,5,6-Pentachlorocyclohexanol halidohydrolase (rxn07485_c), EC 3.8.1.5
   H2O + beta-2,3,4,5,6-Pentachlorocyclohexanol <-> beta-2,3,5,6-Tetrachloro-1,4-cyclohexanediol + H+ + Cl-  (cytosol)
   Genes: dia:Dtpsy_1592

Genes: dpg:DESPIGER_0862, llu:AKJ09_01258, bop:AXW83_24190, plul:FOB45_04980, dia:Dtpsy_1592